Folate biosynthesis in Lacticaseibacillus rhamnosus
Subsystem of Lactobacillus rhamnosus PEL5 (Tjmoutinho/Lactobacillus), a genome-scale metabolic model of Lacticaseibacillus rhamnosus. It holds 4 reactions and 2 genes.
The model file names no subsystems; reactions are grouped by the subsystem or pathway that their identifiers have in BiGG, VMH, KEGG or MetaCyc, so a group may be only a fragment of its pathway.

- NADH + H+ + Dihydrobiopterin <-> NAD + Tetrahydrobiopterin in the cytosol. 5,6,7,8-tetrahydrobiopterin:NAD+ oxidoreductase (EC 1.5.1.34, 1.6.99.7), encoded by 1457395_._3_._peg_._839.
- NADPH + H+ + Dihydrobiopterin <-> NADP + Tetrahydrobiopterin in the cytosol. 5,6,7,8-tetrahydrobiopterin:NADP+ oxidoreductase (EC 1.5.1.34), encoded by 1457395_._3_._peg_._839.
- ATP + L-Glutamate + Dihydropteroate -> ADP + Phosphate + H+ + Dihydrofolate in the cytosol. 7,8-dihydropteroate:L-glutamate ligase (ADP-forming) (EC 6.3.2.12, 6.3.2.17), encoded by 1457395_._3_._peg_._2065 and 1457395_._3_._peg_._2065.
- ATP + L-Glutamate + Tetrahydrofolate -> ADP + Phosphate + H+ + THF-L-glutamate in the cytosol. Tetrahydrofolate:L-glutamate gamma-ligase (ADP-forming) (EC 6.3.2.17), encoded by 1457395_._3_._peg_._2065 and 1457395_._3_._peg_._2065.